AGORA2 Streptococcus oralis SK313: Glutamate metabolism
Organism: Streptococcus oralis SK313
4 reactions and 5 genes.

reaction | equation | compartment | EC | gene rule | PMID
GLUR: glutamate racemase | D-Glutamate <=> L-glutamate | cytosol | 5.1.1.3 | Streptococcus_oralis_SK313__.RAST.CDS.1890 | -
GLNS: Glutamine Synthetase | ATP + L-glutamate + Ammonium => ADP + L-glutamine + H+ + phosphate | cytosol | 6.3.1.2 | Streptococcus_oralis_SK313__.RAST.CDS.1866 or Streptococcus_oralis_SK313__.RAST.CDS.1867 | -
GLUOX: L-Glutamate:NADP+ oxidoreductase (transaminating) | 2 L-glutamate + NADP+ <=> 2-Oxoglutarate + L-glutamine + H+ + NADPH | cytosol | 1.4.1.13 | unknown gene and Streptococcus_oralis_SK313__.RAST.CDS.407 | -
GLUDy: glutamate dehydrogenase (NADP) | L-glutamate + H2O + NADP+ <=> 2-Oxoglutarate + H+ + NADPH + Ammonium | cytosol | 1.4.1.4 | Streptococcus_oralis_SK313__.RAST.CDS.552 | -